# Mannose type O-glycan biosynthesis - Corynebacterium pseudotuberculosis 42/02-A
KEGG pathway cos00515
Organism: Corynebacterium pseudotuberculosis 42/02-A (Prokaryotes > Bacteria > Actinomycetota > Corynebacterium)
Projected from a reference pathway through KEGG orthologs, so not all of it need apply to this organism.
Class: Metabolism > Glycan biosynthesis and metabolism

## Reactions
  Dolichyl phosphate D-mannose + [Protein]-L-serine => (Man)1 (Ser/Thr)1. Dolichyl phosphate D-mannose + [Protein]-L-serine <=> Dolichyl phosphate + G13027 (R07620, EC 2.4.1.109). Catalysed by dolichyl-phosphate-mannose-protein mannosyltransferase: Cp4202_0667.
